Roseobacter-litoralis-strain-B14-M9 (27410/27410-2020-group-project-group11_-roseobacter): Nitrogen metabolism
Organism: Roseobacter litoralis
13 reactions and 14 genes.
The model file names no subsystems; reactions are grouped by the subsystem or pathway that their identifiers have in BiGG, VMH, KEGG or MetaCyc, so a group may be only a fragment of its pathway.

1. Allantoinase (ALLTN), EC 3.5.2.5
   Allantoin + H2O → Allantoate + H+  (cytosol)
   Genes: WP_187428344.1 or WP_187431058.1 or WP_187432262.1

2. L-glutamate ferredoxin oxidoreductase (GLMS_syn), EC 1.4.7.1
   2-Oxoglutarate + L-Glutamine + 2 H+ + 2 Reduced ferredoxin → 2 L-Glutamate + 2 Oxidized ferredoxin  (cytosol)
   Genes: WP_187429114.1

3. GLYCL 2 (GLYCL_2), EC 2.1.2.10
   CO2 + 5,10-Methylenetetrahydrofolate + Nicotinamide adenine dinucleotide - reduced + Ammonium → Glycine + Nicotinamide adenine dinucleotide + 5,6,7,8-Tetrahydrofolate  (cytosol)
   Genes: WP_187428210.1 or WP_187428978.1 or WP_187430808.1

4. Carboxylic acid dissociation (H2CO3D)
   CO2 + H2O ⇌ Carbonic acid  (cytosol)
   Genes: WP_187429333.1

5. Nitrous oxide reductase (nadh) (N2OR), EC 1.7.99.6
   H+ + Nitrous oxide + Nicotinamide adenine dinucleotide - reduced → H2O + Nicotinamide adenine dinucleotide + Nitrogen  (cytosol)

6. Nitrate reductase (Ubiquinol-8) (NO3R1bpp)
   Ubiquinol-8 [cytosol] + Nitrate [periplasm] → Ubiquinone-8 [cytosol] + H2O [periplasm] + Nitrite [periplasm]
   Genes: WP_187428086.1

7. Nitrite Reductase (Ubiquinole-8, periplasm) (NTRIR3pp)
   3 Ubiquinol-8 [cytosol] + 2 H+ [periplasm] + Nitrite [periplasm] → 3 Ubiquinone-8 [cytosol] + 2 H2O [periplasm] + Ammonium [periplasm]
   Genes: WP_187429362.1

8. Nitrite Reductase (Menaquinole-8, periplasm) (NTRIR4pp)
   3 Menaquinol 8 [cytosol] + 2 H+ [periplasm] + Nitrite [periplasm] → 3 Menaquinone 8 [cytosol] + 2 H2O [periplasm] + Ammonium [periplasm]
   Genes: WP_187429362.1

9. Nitrate reductase (Cytochrome c) periplasmic (NO3R3pp)
   4 H+ [cytosol] + Nitrate [cytosol] + 2 Ferrocytochrome C [cytosol] → H2O [cytosol] + Nitrite [cytosol] + 2 H+ [periplasm] + 2 Ferricytochrome c [cytosol]

10. Nitrite reductase (NADH) (NTRIRx)
   4 H+ + 3 Nicotinamide adenine dinucleotide - reduced + Nitrite → H2O + 3 Nicotinamide adenine dinucleotide + Ammonium hydroxide  (cytosol)
   Genes: WP_187428887.1

11. Nitrite reductase (NADPH) (NTRIRy), EC 1.7.1.4
   4 H+ + 3 Nicotinamide adenine dinucleotide phosphate - reduced + Nitrite → H2O + 3 Nicotinamide adenine dinucleotide phosphate + Ammonium hydroxide  (cytosol)
   Genes: WP_187428887.1

12. Nitric Oxide reductase (cytochrome b) periplasmic (NORZpp)
   Menaquinol 8 [cytosol] + 2 Nitric oxide [periplasm] → Menaquinone 8 [cytosol] + H2O [periplasm] + Nitrous oxide [periplasm]
   Genes: WP_187428089.1

13. Ureidoglycolate hydrolase (UGLYCH), EC 3.5.3.19
   2 H+ + H2O + (-)-Ureidoglycolate → CO2 + Glyoxylate + 2 Ammonium  (cytosol)
   Genes: WP_187428000.1 or WP_187428146.1